A KEGG organism pathway
Organism: Corynebacterium ulcerans 131002 (Prokaryotes > Bacteria > Actinomycetota > Corynebacterium)
Derived from the reference map by orthology, which does not show that the pathway is active here.

Reaction sequence 1 (genes listed for only part of it):
Step 1: GTP => Formamidopyrimidine nucleoside triphosphate. GTP + H2O <=> Formamidopyrimidine nucleoside triphosphate (R00428, EC 3.5.4.16). Catalysed by GTP cyclohydrolase IA: folE (CUL131002_1904c).
Step 2: Formamidopyrimidine nucleoside triphosphate => 2,5-Diaminopyrimidine nucleoside triphosphate. Formamidopyrimidine nucleoside triphosphate + H2O <=> 2,5-Diaminopyrimidine nucleoside triphosphate + Formate (R05046, EC 3.5.4.16). Catalysed by GTP cyclohydrolase IA: folE.
Step 3: 2,5-Diaminopyrimidine nucleoside triphosphate <=> 2,5-Diamino-6-(5'-triphosphoryl-3',4'-trihydroxy-2'-oxopentyl)-amino-4-oxopyrimidine (R05048, EC 3.5.4.16). Catalysed by GTP cyclohydrolase IA: folE.
Step 4: 2,5-Diamino-6-(5'-triphosphoryl-3',4'-trihydroxy-2'-oxopentyl)-amino-4-oxopyrimidine => 7,8-Dihydroneopterin 3'-triphosphate. 7,8-Dihydroneopterin 3'-triphosphate + H2O <=> 2,5-Diamino-6-(5'-triphosphoryl-3',4'-trihydroxy-2'-oxopentyl)-amino-4-oxopyrimidine (R04639, EC 3.5.4.16). Catalysed by GTP cyclohydrolase IA: folE.
Step 5: 7,8-Dihydroneopterin 3'-triphosphate => Dihydroneopterin phosphate. Reaction R04638. No gene is listed for this step.
Step 6: Dihydroneopterin phosphate => 7,8-Dihydroneopterin. Reaction R04621. No gene is listed for this step.
Step 7: 7,8-Dihydroneopterin => 6-(Hydroxymethyl)-7,8-dihydropterin. 7,8-Dihydroneopterin <=> Glycolaldehyde + 6-(Hydroxymethyl)-7,8-dihydropterin (R03504, EC 4.1.2.25). Catalysed by 7,8-dihydroneopterin aldolase/epimerase/oxygenase: folB (CUL131002_1902c).
Step 8: 6-(Hydroxymethyl)-7,8-dihydropterin => 6-Hydroxymethyl-7,8-dihydropterin diphosphate. ATP + 6-(Hydroxymethyl)-7,8-dihydropterin <=> AMP + 6-Hydroxymethyl-7,8-dihydropterin diphosphate (R03503, EC 2.7.6.3). Catalysed by 2-amino-4-hydroxy-6-hydroxymethyldihydropteridine diphosphokinase: folK (CUL131002_1901c).
Step 9: From the product of step 7: 6-(Hydroxymethyl)-7,8-dihydropterin => Dihydropteroate. 6-(Hydroxymethyl)-7,8-dihydropterin + 4-Aminobenzoate <=> Dihydropteroate + H2O (R03066, EC 2.5.1.15). Catalysed by dihydropteroate synthase: folP2 (CUL131002_1903c), folP (CUL131002_0846).
Step 10: From the product of step 8: 6-Hydroxymethyl-7,8-dihydropterin diphosphate => Dihydropteroate. 6-Hydroxymethyl-7,8-dihydropterin diphosphate + 4-Aminobenzoate <=> Diphosphate + Dihydropteroate (R03067, EC 2.5.1.15). Catalysed by dihydropteroate synthase: folP2, folP.
Step 11: Dihydropteroate => Dihydrofolate. ATP + Dihydropteroate + L-Glutamate <=> ADP + Orthophosphate + Dihydrofolate (R02237, EC 6.3.2.12, 6.3.2.17). Catalysed by dihydrofolate synthase / folylpolyglutamate synthase: folC (CUL131002_1691c).
Step 12: Dihydrofolate <=> Tetrahydrofolate. Tetrahydrofolate + NAD+ <=> Dihydrofolate + NADH + H+ (R00936, EC 1.5.1.3). Catalysed by dihydrofolate reductase: folA (CUL131002_0688c). Alternatively: Tetrahydrofolate + NADP+ <=> Dihydrofolate + NADPH + H+ (R00939, EC 1.5.1.3). Catalysed by dihydrofolate reductase: folA.

Further reactions:
  GTP => 2,5-Diamino-6-(5-phospho-D-ribosylamino)pyrimidin-4(3H)-one. GTP + 4 H2O <=> Formate + 2,5-Diamino-6-(5-phospho-D-ribosylamino)pyrimidin-4(3H)-one + 2 Orthophosphate (R00425, EC 3.5.4.25). Catalysed by 3,4-dihydroxy 2-butanone 4-phosphate synthase / GTP cyclohydrolase II: ribA (CUL131002_1210c).
  Adenylated molybdopterin => Molybdoenzyme molybdenum cofactor. Adenylated molybdopterin + Molybdate <=> Molybdoenzyme molybdenum cofactor + AMP + H2O (R09735, EC 2.10.1.1). Catalysed by molybdopterin molybdotransferase: moeA (CUL131002_0726).
  7,8-Dihydroneopterin => 7,8-Dihydroxanthopterin. 7,8-Dihydroneopterin + Oxygen <=> 7,8-Dihydroxanthopterin + Formate + Glycolaldehyde (R11037, EC 1.13.11.81). Catalysed by 7,8-dihydroneopterin aldolase/epimerase/oxygenase: folB.
  7,8-Dihydroneopterin <=> 7,8-Dihydromonapterin (R11073, EC 5.1.99.8). Catalysed by 7,8-dihydroneopterin aldolase/epimerase/oxygenase: folB.
  Dihydrofolate <=> Folate. Dihydrofolate + NAD+ <=> Folate + NADH + H+ (R02235, EC 1.5.1.3). Catalysed by dihydrofolate reductase: folA.
  Folate => Tetrahydrofolate. Tetrahydrofolate + 2 NAD+ <=> Folate + 2 NADH + 2 H+ (R00937, EC 1.5.1.3). Catalysed by dihydrofolate reductase: folA.
  Tetrahydrofolate <=> THF-L-glutamate. ATP + Tetrahydrofolate + L-Glutamate <=> ADP + Orthophosphate + THF-L-glutamate (R00942, EC 6.3.2.17). Catalysed by dihydrofolate synthase / folylpolyglutamate synthase: folC.
  Folate => Tetrahydrofolate. Tetrahydrofolate + 2 NADP+ <=> Folate + 2 NADPH + 2 H+ (R00940, EC 1.5.1.3). Catalysed by dihydrofolate reductase: folA.
  Dihydrofolate <=> Folate. Dihydrofolate + NADP+ <=> Folate + NADPH + H+ (R02236, EC 1.5.1.3). Catalysed by dihydrofolate reductase: folA.
  7,8-Dihydrobiopterin => Tetrahydrobiopterin. Tetrahydrobiopterin + NADP+ <=> 7,8-Dihydrobiopterin + NADPH + H+ (R11765, EC 1.5.1.3). Catalysed by dihydrofolate reductase: folA.
  Chorismate => 4-Amino-4-deoxychorismate. Chorismate + L-Glutamine <=> 4-Amino-4-deoxychorismate + L-Glutamate (R01716, EC 2.6.1.85). Catalysed by para-aminobenzoate synthetase: pabB (CUL131002_1696c).
  4-Amino-4-deoxychorismate => 4-Aminobenzoate. 4-Amino-4-deoxychorismate <=> 4-Aminobenzoate + Pyruvate (R05553, EC 4.1.3.38). Catalysed by 4-amino-4-deoxychorismate lyase: pabC (CUL131002_1827c).
  THF-polyglutamate <=> THF-polyglutamate. ATP + THF-polyglutamate(n) + L-Glutamate <=> ADP + Orthophosphate + THF-polyglutamate(n+1) (R04241, EC 6.3.2.17). Catalysed by dihydrofolate synthase / folylpolyglutamate synthase: folC.

The pathway described above: Folate biosynthesis - Corynebacterium ulcerans 131002
KEGG pathway cuj00790
Class: Metabolism > Metabolism of cofactors and vitamins
